Fatty acid synthesis in Streptococcus pneumoniae GA58771
Subsystem of AGORA2 Streptococcus pneumoniae GA58771, a genome-scale metabolic model of Streptococcus pneumoniae GA58771, version 2.01. It holds 92 reactions and 3 genes.

1. 10-methyl-undecanoyl-ACPmalonyl-[acyl-carrier-protein] C-acyltransferase (decarboxylating), EC 2.3.1.41
   10-methyl-undecanoyl-ACP + H+ + Malonyl-[acyl-carrier protein] → 12-methyl-3-oxo-tridecanoyl-ACP + acyl carrier protein + CO2  (cytosol)
   Genes: CN44_RS05230 and CN44_RS05205
   MetaNetX MNXR47572

2. 12-methyl-3-oxo-tridecanoyl-ACPNADP+ oxidoreductase, EC 1.1.1.100
   12-methyl-3-oxo-tridecanoyl-ACP + H+ + NADPH ⇌ 12-methyl-3-hydroxy-tridecanoyl-ACP + NADP+  (cytosol)
   Genes: CN44_RS05225
   MetaNetX MNXR27700

3. 12-methyl-tridecanoyl-ACPmalonyl-[acyl-carrier-protein] C-acyltransferase (decarboxylating), EC 2.3.1.41
   12-methyl-tridecanoyl-ACP + H+ + Malonyl-[acyl-carrier protein] → 14-methyl-3-oxo-pentadecanoyl-ACP + acyl carrier protein + CO2  (cytosol)
   Genes: CN44_RS05205 and CN44_RS05230
   MetaNetX MNXR47573

4. 14-methyl-3-oxo-pentadecanoyl-ACPNADP+ oxidoreductase, EC 1.1.1.100
   14-methyl-3-oxo-pentadecanoyl-ACP + H+ + NADPH ⇌ 14-methyl-3-hydroxy-pentadecanoyl-ACP + NADP+  (cytosol)
   Genes: CN44_RS05225
   MetaNetX MNXR27704

5. 2-methylpropionyl-ACPmalonyl-[acyl-carrier-protein] C-acyltransferase (decarboxylating), EC 2.3.1.41
   2-methylpropionyl-ACP,isobutyryl-ACP + H+ + Malonyl-[acyl-carrier protein] → 4-methyl-3-oxo-pentanoyl-ACP + acyl carrier protein + CO2  (cytosol)
   Genes: CN44_RS05230 and CN44_RS05205
   MetaNetX MNXR47568

6. 4-methyl-3-oxo-pentanoyl-ACPNADP+ oxidoreductase, EC 1.1.1.100
   4-methyl-3-oxo-pentanoyl-ACP + H+ + NADPH ⇌ 4-methyl-3-hydroxy-pentanoyl-ACP + NADP+  (cytosol)
   Genes: CN44_RS05225
   MetaNetX MNXR27684

7. 3-methylbutanoyl-ACPmalonyl-[acyl-carrier-protein] C-acyltransferase (decarboxylating), EC 2.3.1.41
   3-methylbutanoyl-ACP,isovaleryl-ACP + H+ + Malonyl-[acyl-carrier protein] → 5-methyl-3-oxo-hexanoyl-ACP + acyl carrier protein + CO2  (cytosol)
   Genes: CN44_RS05230 and CN44_RS05205
   MetaNetX MNXR47561

8. 5-methyl-3-oxo-hexanoyl-ACPNADP+ oxidoreductase, EC 1.1.1.100
   5-methyl-3-oxo-hexanoyl-ACP + H+ + NADPH ⇌ 5-methyl-3-hydroxy-hexanoyl-ACP + NADP+  (cytosol)
   Genes: CN44_RS05225
   MetaNetX MNXR27659

9. 5-methyl-3-hydroxy-hexanoyl-ACP hydro-lyase, EC 4.2.1.59
   5-methyl-3-hydroxy-hexanoyl-ACP → 5-methyl-trans-hex-2-enoyl-ACP + H2O  (cytosol)
   MetaNetX MNXR27660

10. 5mthex2eACP[c][e]:nad[c]P+ oxidoreductase (A-specific), EC 1.3.1.10
   5-methyl-trans-hex-2-enoyl-ACP + H+ + NADPH → 5-methyl-hexanoyl-ACP + NADP+  (cytosol)
   MetaNetX MNXR27661

11. 5-methyl-hexanoyl-ACPmalonyl-[acyl-carrier-protein] C-acyltransferase (decarboxylating), EC 2.3.1.41
   5-methyl-hexanoyl-ACP + H+ + Malonyl-[acyl-carrier protein] → 7-methyl-3-oxo-octanoyl-ACP + acyl carrier protein + CO2  (cytosol)
   Genes: CN44_RS05230 and CN44_RS05205
   MetaNetX MNXR47562

12. 7-methyl-3-oxo-octanoyl-ACPNADP+ oxidoreductase, EC 1.1.1.100
   7-methyl-3-oxo-octanoyl-ACP + H+ + NADPH ⇌ 7-methyl-3-hydroxy-octanoyl-ACP + NADP+  (cytosol)
   Genes: CN44_RS05225
   MetaNetX MNXR27663

13. 7-methyl-3-hydroxy-octanoyl-ACP hydro-lyase, EC 4.2.1.59
   7-methyl-3-hydroxy-octanoyl-ACP → 7-methyl-trans-oct-2-enoyl-ACP + H2O  (cytosol)
   MetaNetX MNXR27664

14. 7mtoct2eACP[c][e]:nad[c]P+ oxidoreductase (A-specific), EC 1.3.1.10
   7-methyl-trans-oct-2-enoyl-ACP + H+ + NADPH → 7-methyl-octanoyl-ACP + NADP+  (cytosol)
   MetaNetX MNXR27665

15. 7-methyl-octanoyl-ACPmalonyl-[acyl-carrier-protein] C-acyltransferase (decarboxylating), EC 2.3.1.41
   7-methyl-octanoyl-ACP + H+ + Malonyl-[acyl-carrier protein] → 9-methyl-3-oxo-decanoyl-ACP + acyl carrier protein + CO2  (cytosol)
   Genes: CN44_RS05230 and CN44_RS05205
   MetaNetX MNXR47563

16. 9-methyl-3-oxo-decanoyl-ACPNADP+ oxidoreductase, EC 1.1.1.100
   9-methyl-3-oxo-decanoyl-ACP + H+ + NADPH ⇌ 9-methyl-3-hydroxy-decanoyl-ACP + NADP+  (cytosol)
   Genes: CN44_RS05225
   MetaNetX MNXR27667

17. 9-methyl-3-hydroxy-decanoyl-ACP hydro-lyase, EC 4.2.1.59
   9-methyl-3-hydroxy-decanoyl-ACP → 9-methyl-trans-dec-2-enoyl-ACP + H2O  (cytosol)
   MetaNetX MNXR27668

18. 9-methyl-trans-dec-2-enoyl-ACPNAD+ oxidoreductase (A-specific), EC 1.3.1.9
   9-methyl-trans-dec-2-enoyl-ACP + H+ + NADH → 9-methyl-decanoyl-ACP + NAD+  (cytosol)
   MetaNetX MNXR27715

19. 9-methyl-decanoyl-ACPmalonyl-[acyl-carrier-protein] C-acyltransferase (decarboxylating), EC 2.3.1.41
   9-methyl-decanoyl-ACP + H+ + Malonyl-[acyl-carrier protein] → 11-methyl-3-oxo-dodecanoyl-ACP + acyl carrier protein + CO2  (cytosol)
   Genes: CN44_RS05230 and CN44_RS05205
   MetaNetX MNXR47564

20. 11-methyl-3-oxo-dodecanoyl-ACPNADP+ oxidoreductase, EC 1.1.1.100
   11-methyl-3-oxo-dodecanoyl-ACP + H+ + NADPH ⇌ 11-methyl-3-hydroxy-dodecanoyl-ACP + NADP+  (cytosol)
   Genes: CN44_RS05225
   MetaNetX MNXR27671

21. 11-methyl-3-hydroxy-dodecanoyl-ACP hydro-lyase, EC 4.2.1.59
   11-methyl-3-hydroxy-dodecanoyl-ACP → 11-methyl-trans-dodec-2-enoyl-ACP + H2O  (cytosol)
   MetaNetX MNXR27672

22. 11-methyl-trans-dodec-2-enoyl-ACPNAD+ oxidoreductase (A-specific), EC 1.3.1.9
   11-methyl-trans-dodec-2-enoyl-ACP + H+ + NADH → 11-methyl-dodecanoyl-ACP + NAD+  (cytosol)
   MetaNetX MNXR27716

23. 11-methyl-dodecanoyl-ACPmalonyl-[acyl-carrier-protein] C-acyltransferase (decarboxylating), EC 2.3.1.41
   11-methyl-dodecanoyl-ACP + H+ + Malonyl-[acyl-carrier protein] → 13-methyl-3-oxo-tetra-decanoyl-ACP + acyl carrier protein + CO2  (cytosol)
   Genes: CN44_RS05205 and CN44_RS05230
   MetaNetX MNXR47565

24. 13-methyl-3-oxo-tetra-decanoyl-ACPNADP+ oxidoreductase, EC 1.1.1.100
   13-methyl-3-oxo-tetra-decanoyl-ACP + H+ + NADPH ⇌ 13-methyl-3-hydroxy-tetra-decanoyl-ACP + NADP+  (cytosol)
   Genes: CN44_RS05225
   MetaNetX MNXR27675

25. 13-methyl-3-hydroxy-tetra-decanoyl-ACP hydro-lyase, EC 4.2.1.59
   13-methyl-3-hydroxy-tetra-decanoyl-ACP → 13-methyl-trans-tetra-dec-2-enoyl-ACP + H2O  (cytosol)
   MetaNetX MNXR27676

26. 13-methyl-trans-tetra-dec-2-enoyl-ACPNAD+ oxidoreductase (A-specific), EC 1.3.1.9
   13-methyl-trans-tetra-dec-2-enoyl-ACP + H+ + NADH → 13-methyl-tetra-decanoyl-ACP + NAD+  (cytosol)
   MetaNetX MNXR27717

27. 13-methyl-tetra-decanoyl-ACPmalonyl-[acyl-carrier-protein] C-acyltransferase (decarboxylating), EC 2.3.1.41
   13-methyl-tetra-decanoyl-ACP + H+ + Malonyl-[acyl-carrier protein] → 15-methyl-3-oxo-hexa-decanoyl-ACP + acyl carrier protein + CO2  (cytosol)
   Genes: CN44_RS05205 and CN44_RS05230
   MetaNetX MNXR47566

28. 15-methyl-3-oxo-hexa-decanoyl-ACPNADP+ oxidoreductase, EC 1.1.1.100
   15-methyl-3-oxo-hexa-decanoyl-ACP + H+ + NADPH ⇌ 15-methyl-3-hydroxy-hexa-decanoyl-ACP + NADP+  (cytosol)
   Genes: CN44_RS05225
   MetaNetX MNXR27679

29. 15-methyl-3-hydroxy-hexa-decanoyl-ACP hydro-lyase, EC 4.2.1.59
   15-methyl-3-hydroxy-hexa-decanoyl-ACP → 15-methyl-trans-hexa-dec-2-enoyl-ACP + H2O  (cytosol)
   MetaNetX MNXR27680

30. 15mtpalm2eACP[c][e]:nad[c]P+ oxidoreductase (A-specific), EC 1.3.1.10
   15-methyl-trans-hexa-dec-2-enoyl-ACP + H+ + NADPH → 15-methyl-hexa-decanoyl-ACP + NADP+  (cytosol)
   MetaNetX MNXR27681

31. 4-methyl-3-oxo-hexanoyl-ACPmalonyl-[acyl-carrier-protein] C-acyltransferase (decarboxylating), EC 2.3.1.41
   2-methylbutanoyl-ACP,2-methylbutyryl-ACP + H+ + Malonyl-[acyl-carrier protein] → 4-methyl-3-oxo-hexanoyl-ACP + acyl carrier protein + CO2  (cytosol)
   Genes: CN44_RS05230 and CN44_RS05205
   MetaNetX MNXR47554

32. 4-methyl-3-oxo-hexanoyl-ACPNADP+ oxidoreductase, EC 1.1.1.100
   4-methyl-3-oxo-hexanoyl-ACP + H+ + NADPH ⇌ 4-methyl-3-hydroxy-hexanoyl-ACP + NADP+  (cytosol)
   Genes: CN44_RS05225
   MetaNetX MNXR27634

33. 4-methyl-3-hydroxy-hexanoyl-ACP hydro-lyase, EC 4.2.1.59
   4-methyl-3-hydroxy-hexanoyl-ACP → 4-methyl-trans-hex-2-enoyl-ACP + H2O  (cytosol)
   MetaNetX MNXR27635

34. 4mthex2eACP[c][e]:nad[c]P+ oxidoreductase (A-specific), EC 1.3.1.10
   4-methyl-trans-hex-2-enoyl-ACP + H+ + NADPH → 4-methyl-hexanoyl-ACP + NADP+  (cytosol)
   MetaNetX MNXR27636

35. 4-methyl-hexanoyl-ACPmalonyl-[acyl-carrier-protein] C-acyltransferase (decarboxylating), EC 2.3.1.41
   4-methyl-hexanoyl-ACP + H+ + Malonyl-[acyl-carrier protein] → 6-methyl-3-oxo-octanoyl-ACP + acyl carrier protein + CO2  (cytosol)
   Genes: CN44_RS05230 and CN44_RS05205
   MetaNetX MNXR47555

36. 6-methyl-3-oxo-octanoyl-ACPNADP+ oxidoreductase, EC 1.1.1.100
   6-methyl-3-oxo-octanoyl-ACP + H+ + NADPH ⇌ 6-methyl-3-hydroxy-octanoyl-ACP + NADP+  (cytosol)
   Genes: CN44_RS05225
   MetaNetX MNXR27638

37. 6-methyl-3-hydroxy-octanoyl-ACP hydro-lyase, EC 4.2.1.59
   6-methyl-3-hydroxy-octanoyl-ACP → 6-methyl-trans-oct-2-enoyl-ACP + H2O  (cytosol)
   MetaNetX MNXR27639

38. 6-methyl-trans-oct-2-enoyl-ACPNAD+ oxidoreductase (A-specific), EC 1.3.1.9
   6-methyl-trans-oct-2-enoyl-ACP + H+ + NADH → 6-methyl-octanoyl-ACP + NAD+  (cytosol)
   MetaNetX MNXR27708

39. 6-methyl-octanoyl-ACPmalonyl-[acyl-carrier-protein] C-acyltransferase (decarboxylating), EC 2.3.1.41
   6-methyl-octanoyl-ACP + H+ + Malonyl-[acyl-carrier protein] → 8-methyl-3-oxo-decanoyl-ACP + acyl carrier protein + CO2  (cytosol)
   Genes: CN44_RS05205 and CN44_RS05230
   MetaNetX MNXR47556

40. 8-methyl-3-oxo-decanoyl-ACPNADP+ oxidoreductase, EC 1.1.1.100
   8-methyl-3-oxo-decanoyl-ACP + H+ + NADPH ⇌ 8-methyl-3-hydroxy-decanoyl-ACP + NADP+  (cytosol)
   Genes: CN44_RS05225
   MetaNetX MNXR27642

41. 8-methyl-3-hydroxy-decanoyl-ACP hydro-lyase, EC 4.2.1.59
   8-methyl-3-hydroxy-decanoyl-ACP → 8-methyl-trans-dec-2-enoyl-ACP + H2O  (cytosol)
   MetaNetX MNXR27643

42. 8-methyl-trans-dec-2-enoyl-ACPNAD+ oxidoreductase (A-specific), EC 1.3.1.9
   8-methyl-trans-dec-2-enoyl-ACP + H+ + NADH → 8-methyl-decanoyl-ACP + NAD+  (cytosol)
   MetaNetX MNXR27709

43. 8-methyl-decanoyl-ACPmalonyl-[acyl-carrier-protein] C-acyltransferase (decarboxylating), EC 2.3.1.41
   8-methyl-decanoyl-ACP + H+ + Malonyl-[acyl-carrier protein] → 10-methyl-3-oxo-dodecanoyl-ACP + acyl carrier protein + CO2  (cytosol)
   Genes: CN44_RS05230 and CN44_RS05205
   MetaNetX MNXR47557

44. 10-methyl-3-oxo-dodecanoyl-ACPNADP+ oxidoreductase, EC 1.1.1.100
   10-methyl-3-oxo-dodecanoyl-ACP + H+ + NADPH ⇌ 10-methyl-3-hydroxy-dodecanoyl-ACP + NADP+  (cytosol)
   Genes: CN44_RS05225
   MetaNetX MNXR27646

45. 10-methyl-3-hydroxy-dodecanoyl-ACP hydro-lyase, EC 4.2.1.59
   10-methyl-3-hydroxy-dodecanoyl-ACP → 10-methyl-trans-dodec-2-enoyl-ACP + H2O  (cytosol)
   MetaNetX MNXR27647

46. 10mtddec2eACP[c][e]:nad[c]P+ oxidoreductase (A-specific), EC 1.3.1.10
   10-methyl-trans-dodec-2-enoyl-ACP + H+ + NADPH → 10-methyl-dodecanoyl-ACP + NADP+  (cytosol)
   MetaNetX MNXR27648

47. 10-methyl-dodecanoyl-ACPmalonyl-[acyl-carrier-protein] C-acyltransferase (decarboxylating), EC 2.3.1.41
   10-methyl-dodecanoyl-ACP + H+ + Malonyl-[acyl-carrier protein] → 12-methyl-3-oxo-tetra-decanoyl-ACP + acyl carrier protein + CO2  (cytosol)
   Genes: CN44_RS05205 and CN44_RS05230
   MetaNetX MNXR47558

48. 12-methyl-3-oxo-tetra-decanoyl-ACPNADP+ oxidoreductase, EC 1.1.1.100
   12-methyl-3-oxo-tetra-decanoyl-ACP + H+ + NADPH ⇌ 12-methyl-3-hydroxy-tetra-decanoyl-ACP + NADP+  (cytosol)
   Genes: CN44_RS05225
   MetaNetX MNXR27650

49. 12-methyl-3-hydroxy-tetra-decanoyl-ACP hydro-lyase, EC 4.2.1.59
   12-methyl-3-hydroxy-tetra-decanoyl-ACP → 12-methyl-trans-tetra-dec-2-enoyl-ACP + H2O  (cytosol)
   MetaNetX MNXR27651

50. 12-methyl-trans-tetra-dec-2-enoyl-ACPNAD+ oxidoreductase (A-specific), EC 1.3.1.9
   12-methyl-trans-tetra-dec-2-enoyl-ACP + H+ + NADH → 12-methyl-tetra-decanoyl-ACP + NAD+  (cytosol)
   MetaNetX MNXR27711

51. 12-methyl-tetra-decanoyl-ACPmalonyl-[acyl-carrier-protein] C-acyltransferase (decarboxylating), EC 2.3.1.41
   12-methyl-tetra-decanoyl-ACP + H+ + Malonyl-[acyl-carrier protein] → 14-methyl-3-oxo-hexa-decanoyl-ACP + acyl carrier protein + CO2  (cytosol)
   Genes: CN44_RS05230 and CN44_RS05205
   MetaNetX MNXR47559

52. 14-methyl-3-oxo-hexa-decanoyl-ACPNADP+ oxidoreductase, EC 1.1.1.100
   14-methyl-3-oxo-hexa-decanoyl-ACP + H+ + NADPH ⇌ 14-methyl-3-hydroxy-hexa-decanoyl-ACP + NADP+  (cytosol)
   Genes: CN44_RS05225
   MetaNetX MNXR27654

53. 14-methyl-3-hydroxy-hexa-decanoyl-ACP hydro-lyase, EC 4.2.1.59
   14-methyl-3-hydroxy-hexa-decanoyl-ACP → 14-methyl-trans-hexa-dec-2-enoyl-ACP + H2O  (cytosol)
   MetaNetX MNXR27655

54. 14mtpalm2eACP[c][e]:nad[c]P+ oxidoreductase (A-specific), EC 1.3.1.10
   14-methyl-trans-hexa-dec-2-enoyl-ACP + H+ + NADPH → 14-methyl-hexa-decanoyl-ACP + NADP+  (cytosol)
   MetaNetX MNXR27656

55. 4-methyl-pentanoyl-ACPmalonyl-[acyl-carrier-protein] C-acyltransferase (decarboxylating), EC 2.3.1.41
   4-methyl-pentanoyl-ACP + H+ + Malonyl-[acyl-carrier protein] → 6-methyl-3-oxo-heptanoyl-ACP + acyl carrier protein + CO2  (cytosol)
   Genes: CN44_RS05205 and CN44_RS05230
   MetaNetX MNXR47569

56. 6-methyl-3-oxo-heptanoyl-ACPNADP+ oxidoreductase, EC 1.1.1.100
   6-methyl-3-oxo-heptanoyl-ACP + H+ + NADPH ⇌ 6-methyl-3-hydroxy-heptanoyl-ACP + NADP+  (cytosol)
   Genes: CN44_RS05225
   MetaNetX MNXR27688

57. 6-methyl-heptanoyl-ACPmalonyl-[acyl-carrier-protein] C-acyltransferase (decarboxylating), EC 2.3.1.41
   6-methyl-heptanoyl-ACP + H+ + Malonyl-[acyl-carrier protein] → 8-methyl-3-oxo-nonanoyl-ACP + acyl carrier protein + CO2  (cytosol)
   Genes: CN44_RS05230 and CN44_RS05205
   MetaNetX MNXR47570

58. 8-methyl-3-oxo-nonanoyl-ACPNADP+ oxidoreductase, EC 1.1.1.100
   8-methyl-3-oxo-nonanoyl-ACP + H+ + NADPH ⇌ 8-methyl-3-hydroxy-nonanoyl-ACP + NADP+  (cytosol)
   Genes: CN44_RS05225
   MetaNetX MNXR27692

59. 8-methyl-nonanoyl-ACPmalonyl-[acyl-carrier-protein] C-acyltransferase (decarboxylating), EC 2.3.1.41
   8-methyl-nonanoyl-ACP + H+ + Malonyl-[acyl-carrier protein] → 10-methyl-3-oxo-undecanoyl-ACP + acyl carrier protein + CO2  (cytosol)
   Genes: CN44_RS05230 and CN44_RS05205
   MetaNetX MNXR47571

60. 10-methyl-3-oxo-undecanoyl-ACPNADP+ oxidoreductase, EC 1.1.1.100
   10-methyl-3-oxo-undecanoyl-ACP + H+ + NADPH ⇌ 10-methyl-3-hydroxy-undecanoyl-ACP + NADP+  (cytosol)
   Genes: CN44_RS05225
   MetaNetX MNXR27696

61. beta-ketoacyl-ACP synthase, EC 2.3.1.41
   Acetyl-ACP + H+ + Malonyl-[acyl-carrier protein] → acyl carrier protein + Acetoacetyl-ACP + CO2  (cytosol)
   Genes: CN44_RS05230 and CN44_RS05205
   MetaNetX MNXR83172

62. 3-oxoacyl-[acyl-carrier-protein] reductase (n-C4:0), EC 1.1.1.100
   Acetoacetyl-ACP + H+ + NADPH ⇌ (3R)-3-Hydroxyacyl-[acyl-carrier protein] + NADP+  (cytosol)
   Genes: CN44_RS05225
   MetaNetX MNXR74285

63. 3-hydroxyacyl-[acyl-carrier-protein] dehydratase (n-C4:0), EC 4.2.1.59
   (3R)-3-Hydroxyacyl-[acyl-carrier protein] → But-2-enoyl-[acyl-carrier protein] + H2O  (cytosol)
   MetaNetX MNXR71008

64. enoyl-[acyl-carrier-protein] reductase (NADH) (n-C4:0), EC 1.3.1.9
   But-2-enoyl-[acyl-carrier protein] + H+ + NADH → Butyryl-ACP (n-C4:0ACP) + NAD+  (cytosol)

65. 3-oxoacyl-[acyl-carrier-protein] synthase (n-C6:0), EC 2.3.1.41
   Butyryl-ACP (n-C4:0ACP) + H+ + Malonyl-[acyl-carrier protein] → 3-Oxohexanoyl-[acyl-carrier protein] + acyl carrier protein + CO2  (cytosol)
   Genes: CN44_RS05205 and CN44_RS05230
   MetaNetX MNXR81385

66. 3-oxoacyl-[acyl-carrier-protein] reductase (n-C6:0), EC 1.1.1.100
   3-Oxohexanoyl-[acyl-carrier protein] + H+ + NADPH ⇌ (R)-3-Hydroxyhexanoyl-[acyl-carrier protein] + NADP+  (cytosol)
   Genes: CN44_RS05225
   MetaNetX MNXR68190

67. 3-hydroxyacyl-[acyl-carrier-protein] dehydratase (n-C6:0), EC 4.2.1.59
   (R)-3-Hydroxyhexanoyl-[acyl-carrier protein] → H2O + trans-Hex-2-enoyl-[acyl-carrier protein]  (cytosol)
   MetaNetX MNXR68177

68. enoyl-[acyl-carrier-protein] reductase (NADH) (n-C6:0), EC 1.3.1.9
   H+ + NADH + trans-Hex-2-enoyl-[acyl-carrier protein] → Hexanoyl-ACP (n-C6:0ACP) + NAD+  (cytosol)
   MetaNetX MNXR68780

69. 3-oxoacyl-[acyl-carrier-protein] synthase (n-C8:0), EC 2.3.1.41
   H+ + Hexanoyl-ACP (n-C6:0ACP) + Malonyl-[acyl-carrier protein] → 3-Oxooctanoyl-[acyl-carrier protein] + acyl carrier protein + CO2  (cytosol)
   Genes: CN44_RS05205 and CN44_RS05230
   MetaNetX MNXR81386

70. 3-oxoacyl-[acyl-carrier-protein] reductase (n-C8:0), EC 1.1.1.100
   3-Oxooctanoyl-[acyl-carrier protein] + H+ + NADPH ⇌ (R)-3-Hydroxyoctanoyl-[acyl-carrier protein] + NADP+  (cytosol)
   Genes: CN44_RS05225
   MetaNetX MNXR68191

71. 3-hydroxyacyl-[acyl-carrier-protein] dehydratase (n-C8:0), EC 4.2.1.59
   (R)-3-Hydroxyoctanoyl-[acyl-carrier protein] → H2O + trans-Oct-2-enoyl-[acyl-carrier protein]  (cytosol)
   MetaNetX MNXR68178

72. enoyl-[acyl-carrier-protein] reductase (NADH) (n-C8:0), EC 1.3.1.9
   H+ + NADH + trans-Oct-2-enoyl-[acyl-carrier protein] → NAD+ + Octanoyl-ACP (n-C8:0ACP)  (cytosol)
   MetaNetX MNXR68782

73. 3-oxoacyl-[acyl-carrier-protein] synthase (n-C10:0), EC 2.3.1.41
   H+ + Malonyl-[acyl-carrier protein] + Octanoyl-ACP (n-C8:0ACP) → 3-Oxodecanoyl-[acyl-carrier protein] + acyl carrier protein + CO2  (cytosol)
   Genes: CN44_RS05230 and CN44_RS05205
   MetaNetX MNXR81380

74. 3-oxoacyl-[acyl-carrier-protein] reductase (n-C10:0), EC 1.1.1.100
   3-Oxodecanoyl-[acyl-carrier protein] + H+ + NADPH ⇌ (R)-3-Hydroxydecanoyl-[acyl-carrier protein] + NADP+  (cytosol)
   Genes: CN44_RS05225
   MetaNetX MNXR68183

75. 3-hydroxyacyl-[acyl-carrier-protein] dehydratase (n-C10:0), EC 4.2.1.59
   (R)-3-Hydroxydecanoyl-[acyl-carrier protein] → H2O + trans-Dec-2-enoyl-[acyl-carrier protein]  (cytosol)
   MetaNetX MNXR68167

76. enoyl-[acyl-carrier-protein] reductase (NADH) (n-C10:0), EC 1.3.1.9
   H+ + NADH + trans-Dec-2-enoyl-[acyl-carrier protein] → Decanoyl-ACP (n-C10:0ACP) + NAD+  (cytosol)
   MetaNetX MNXR68768

77. 3-oxoacyl-[acyl-carrier-protein] synthase (n-C12:0), EC 2.3.1.41
   Decanoyl-ACP (n-C10:0ACP) + H+ + Malonyl-[acyl-carrier protein] → 3-Oxododecanoyl-[acyl-carrier protein] + acyl carrier protein + CO2  (cytosol)
   Genes: CN44_RS05205 and CN44_RS05230
   MetaNetX MNXR81381

78. 3-oxoacyl-[acyl-carrier-protein] reductase (n-C12:0), EC 1.1.1.100
   3-Oxododecanoyl-[acyl-carrier protein] + H+ + NADPH ⇌ (R)-3-Hydroxydodecanoyl-[acyl-carrier protein] + NADP+  (cytosol)
   Genes: CN44_RS05225
   MetaNetX MNXR68184

79. 3-hydroxyacyl-[acyl-carrier-protein] dehydratase (n-C12:0), EC 4.2.1.59
   (R)-3-Hydroxydodecanoyl-[acyl-carrier protein] → H2O + trans-Dodec-2-enoyl-[acyl-carrier protein]  (cytosol)
   MetaNetX MNXR68168

80. enoyl-[acyl-carrier-protein] reductase (NADH) (n-C12:0), EC 1.3.1.9
   H+ + NADH + trans-Dodec-2-enoyl-[acyl-carrier protein] → Dodecanoyl-ACP (n-C12:0ACP) + NAD+  (cytosol)
   MetaNetX MNXR68770

81. 3-oxoacyl-[acyl-carrier-protein] synthase (n-C14:0), EC 2.3.1.41
   Dodecanoyl-ACP (n-C12:0ACP) + H+ + Malonyl-[acyl-carrier protein] → 3-Oxotetradecanoyl-[acyl-carrier protein] + acyl carrier protein + CO2  (cytosol)
   Genes: CN44_RS05205 and CN44_RS05230
   MetaNetX MNXR81382

82. 3-oxoacyl-[acyl-carrier-protein] reductase (n-C14:0), EC 1.1.1.100
   3-Oxotetradecanoyl-[acyl-carrier protein] + H+ + NADPH ⇌ (R)-3-Hydroxytetradecanoyl-[acyl-carrier protein] + NADP+  (cytosol)
   Genes: CN44_RS05225
   MetaNetX MNXR68185

83. 3-hydroxyacyl-[acyl-carrier-protein] dehydratase (n-C14:0), EC 4.2.1.59
   (R)-3-Hydroxytetradecanoyl-[acyl-carrier protein] → H2O + trans-Tetradec-2-enoyl-[acyl-carrier protein]  (cytosol)
   MetaNetX MNXR68170

84. enoyl-[acyl-carrier-protein] reductase (NADH) (n-C14:0), EC 1.3.1.9
   H+ + NADH + trans-Tetradec-2-enoyl-[acyl-carrier protein] → Myristoyl-ACP (n-C14:0ACP) + NAD+  (cytosol)
   MetaNetX MNXR68773

85. 3-oxoacyl-[acyl-carrier-protein] synthase (n-C16:0), EC 2.3.1.41
   H+ + Malonyl-[acyl-carrier protein] + Myristoyl-ACP (n-C14:0ACP) → 3-Oxohexadecanoyl-[acyl-carrier protein] + acyl carrier protein + CO2  (cytosol)
   Genes: CN44_RS05230 and CN44_RS05205
   MetaNetX MNXR81383

86. 3-oxoacyl-[acyl-carrier-protein] reductase (n-C16:0), EC 1.1.1.100
   3-Oxohexadecanoyl-[acyl-carrier protein] + H+ + NADPH ⇌ R-3-hydroxypalmitoyl-[acyl-carrier protein] + NADP+  (cytosol)
   Genes: CN44_RS05225
   MetaNetX MNXR68186

87. 3-hydroxyacyl-[acyl-carrier-protein] dehydratase (n-C16:0), EC 4.2.1.59
   R-3-hydroxypalmitoyl-[acyl-carrier protein] → H2O + trans-Hexadec-2-enoyl-[acyl-carrier protein]  (cytosol)
   MetaNetX MNXR68172

88. enoyl-[acyl-carrier-protein] reductase (NADH) (n-C16:0), EC 1.3.1.9
   H+ + NADH + trans-Hexadec-2-enoyl-[acyl-carrier protein] → NAD+ + Palmitoyl-ACP (n-C16:0ACP)  (cytosol)
   MetaNetX MNXR74372

89. 3-oxoacyl-[acyl-carrier-protein] synthase (n-C18:0), EC 2.3.1.41
   H+ + Malonyl-[acyl-carrier protein] + Palmitoyl-ACP (n-C16:0ACP) → 3-Oxooctadecanoyl-[acyl-carrier protein] + acyl carrier protein + CO2  (cytosol)
   Genes: CN44_RS05230 and CN44_RS05205
   MetaNetX MNXR79893

90. 3-oxoacyl-[acyl-carrier-protein] reductase (n-C18:0), EC 1.1.1.100
   3-Oxooctadecanoyl-[acyl-carrier protein] + H+ + NADPH ⇌ (R)-3-Hydroxyoctadecanoyl-[acyl-carrier protein] + NADP+  (cytosol)
   Genes: CN44_RS05225
   MetaNetX MNXR27735

91. 3-hydroxyacyl-[acyl-carrier-protein] dehydratase (n-C18:0), EC 4.2.1.59
   (R)-3-Hydroxyoctadecanoyl-[acyl-carrier protein] → H2O + trans-octadec-2-enoyl-[acyl-carrier protein]  (cytosol)
   MetaNetX MNXR27736

92. enoyl-[acyl-carrier-protein] reductase (NADH) (n-C18:0), EC 1.3.1.9
   H+ + NADH + trans-octadec-2-enoyl-[acyl-carrier protein] → NAD+ + Octadecanoyl-ACP (n-C18:0ACP)  (cytosol)
   MetaNetX MNXR27738

Genes: CN44_RS05225, CN44_RS05230, CN44_RS05205